# Biosynthesis of secondary metabolites - Corynebacterium glutamicum SCgG2 (part 1 of 2)
KEGG pathway cgg01110
Organism: Corynebacterium glutamicum SCgG2 (Prokaryotes > Bacteria > Actinomycetota > Corynebacterium)
The steps and any description are KEGG's general ones. This genome's genes are matched to them by orthology.
Class: Pathway map

[Valine/isoleucine biosynthesis, pyruvate => valine / 2-oxobutanoate => isoleucine (module M00019, complete in this genome)]
Step 1: Pyruvate <=> (S)-2-Acetolactate. (S)-2-Acetolactate + CO2 <=> 2 Pyruvate (R00226, EC 2.2.1.6). Catalysed by acetolactate synthase I/II/III large subunit: C629_07180; acetolactate synthase I/III small subunit: ilvH (C629_07185).
Step 2: (S)-2-Acetolactate <=> 3-Hydroxy-3-methyl-2-oxobutanoic acid (R05071, EC 1.1.1.86). Catalysed by ketol-acid reductoisomerase: C629_07190.
Step 3: 3-Hydroxy-3-methyl-2-oxobutanoic acid <=> (R)-2,3-Dihydroxy-3-methylbutanoate. (R)-2,3-Dihydroxy-3-methylbutanoate + NADP+ <=> 3-Hydroxy-3-methyl-2-oxobutanoic acid + NADPH + H+ (R04440, EC 1.1.1.86). Catalysed by ketol-acid reductoisomerase: C629_07190.
* Alternative to steps 2-3: (S)-2-Acetolactate => (R)-2,3-Dihydroxy-3-methylbutanoate. (R)-2,3-Dihydroxy-3-methylbutanoate + NADP+ <=> (S)-2-Acetolactate + NADPH + H+ (R04439, EC 1.1.1.86). Catalysed by ketol-acid reductoisomerase: C629_07190.
Step 4: (R)-2,3-Dihydroxy-3-methylbutanoate <=> 3-Methyl-2-oxobutanoic acid. (R)-2,3-Dihydroxy-3-methylbutanoate <=> 3-Methyl-2-oxobutanoic acid + H2O (R04441, EC 4.2.1.9). Catalysed by dihydroxy-acid dehydratase: C629_07165.
Step 5: 3-Methyl-2-oxobutanoic acid <=> L-Valine. L-Valine + 2-Oxoglutarate <=> 3-Methyl-2-oxobutanoic acid + L-Glutamate (R01214, EC 2.6.1.42). Catalysed by branched-chain amino acid aminotransferase: C629_10680.
Step 6: New starting compound: 2-Oxobutanoate <=> (S)-2-Aceto-2-hydroxybutanoate. Pyruvate + 2-Oxobutanoate <=> (S)-2-Aceto-2-hydroxybutanoate + CO2 (R08648, EC 2.2.1.6). Catalysed by acetolactate synthase I/II/III large subunit: C629_07180; acetolactate synthase I/III small subunit: ilvH.
Step 7: (S)-2-Aceto-2-hydroxybutanoate <=> (R)-3-Hydroxy-3-methyl-2-oxopentanoate (R05069, EC 1.1.1.86). Catalysed by ketol-acid reductoisomerase: C629_07190.
Step 8: (R)-3-Hydroxy-3-methyl-2-oxopentanoate <=> (R)-2,3-Dihydroxy-3-methylpentanoate. (R)-2,3-Dihydroxy-3-methylpentanoate + NADP+ <=> (R)-3-Hydroxy-3-methyl-2-oxopentanoate + NADPH + H+ (R05068, EC 1.1.1.86). Catalysed by ketol-acid reductoisomerase: C629_07190.
Step 9: (R)-2,3-Dihydroxy-3-methylpentanoate <=> (S)-3-Methyl-2-oxopentanoic acid. (R)-2,3-Dihydroxy-3-methylpentanoate <=> (S)-3-Methyl-2-oxopentanoic acid + H2O (R05070, EC 4.2.1.9). Catalysed by dihydroxy-acid dehydratase: C629_07165.
Step 10: (S)-3-Methyl-2-oxopentanoic acid <=> L-Isoleucine. L-Isoleucine + 2-Oxoglutarate <=> (S)-3-Methyl-2-oxopentanoic acid + L-Glutamate (R02199, EC 2.6.1.42). Catalysed by branched-chain amino acid aminotransferase: C629_10680.

[Histidine biosynthesis, PRPP => histidine (module M00026, complete in this genome)]
Step 1: 5-Phospho-alpha-D-ribose 1-diphosphate <=> 1-(5-Phospho-D-ribosyl)-ATP. 1-(5-Phospho-D-ribosyl)-ATP + Diphosphate <=> ATP + 5-Phospho-alpha-D-ribose 1-diphosphate (R01071, EC 2.4.2.17). Catalysed by ATP phosphoribosyltransferase: hisG (C629_08330).
Step 2: 1-(5-Phospho-D-ribosyl)-ATP <=> Phosphoribosyl-AMP. 1-(5-Phospho-D-ribosyl)-ATP + H2O <=> Phosphoribosyl-AMP + Diphosphate (R04035, EC 3.6.1.31). Catalysed by phosphoribosyl-ATP pyrophosphohydrolase: hisE (C629_08335).
Step 3: Phosphoribosyl-AMP <=> 5-(5-Phospho-D-ribosylaminoformimino)-1-(5-phosphoribosyl)-imidazole-4-carboxamide. Phosphoribosyl-AMP + H2O <=> 5-(5-Phospho-D-ribosylaminoformimino)-1-(5-phosphoribosyl)-imidazole-4-carboxamide (R04037, EC 3.5.4.19). Catalysed by phosphoribosyl-AMP cyclohydrolase: hisI (C629_10130).
Step 4: 5-(5-Phospho-D-ribosylaminoformimino)-1-(5-phosphoribosyl)-imidazole-4-carboxamide <=> N-(5'-Phospho-D-1'-ribulosylformimino)-5-amino-1-(5''-phospho-D-ribosyl)-4-imidazolecarboxamide (R04640, EC 5.3.1.16). Catalysed by phosphoribosyl isomerase A: C629_10145.
Step 5: N-(5'-Phospho-D-1'-ribulosylformimino)-5-amino-1-(5''-phospho-D-ribosyl)-4-imidazolecarboxamide <=> D-erythro-1-(Imidazol-4-yl)glycerol 3-phosphate. N-(5'-Phospho-D-1'-ribulosylformimino)-5-amino-1-(5''-phospho-D-ribosyl)-4-imidazolecarboxamide + L-Glutamine <=> D-erythro-1-(Imidazol-4-yl)glycerol 3-phosphate + 1-(5'-Phosphoribosyl)-5-amino-4-imidazolecarboxamide + L-Glutamate (R04558, EC 4.3.2.10). Catalysed by imidazole glycerol-phosphate synthase subunit HisF: C629_10135; imidazole glycerol-phosphate synthase subunit HisH: hisH (C629_10150).
Step 6: D-erythro-1-(Imidazol-4-yl)glycerol 3-phosphate <=> 3-(Imidazol-4-yl)-2-oxopropyl phosphate. D-erythro-1-(Imidazol-4-yl)glycerol 3-phosphate <=> 3-(Imidazol-4-yl)-2-oxopropyl phosphate + H2O (R03457, EC 4.2.1.19). Catalysed by imidazoleglycerol-phosphate dehydratase: hisB (C629_10165).
Step 7: 3-(Imidazol-4-yl)-2-oxopropyl phosphate <=> L-Histidinol phosphate. L-Histidinol phosphate + 2-Oxoglutarate <=> 3-(Imidazol-4-yl)-2-oxopropyl phosphate + L-Glutamate (R03243, EC 2.6.1.9). Catalysed by histidinol-phosphate aminotransferase: C629_01445, C629_10170.
Step 8: L-Histidinol phosphate <=> L-Histidinol. L-Histidinol phosphate + H2O <=> L-Histidinol + Orthophosphate (R03013, EC 3.1.3.15). Catalysed by histidinol-phosphatase: C629_04780.
Step 9: L-Histidinol <=> L-Histidinal. L-Histidinol + NAD+ <=> L-Histidinal + NADH + H+ (R03012, EC 1.1.1.23). Catalysed by histidinol dehydrogenase: hisD (C629_10175).
Step 10: L-Histidinal <=> L-Histidine. L-Histidinal + H2O + NAD+ <=> L-Histidine + NADH + H+ (R01163, EC 1.1.1.23). Catalysed by histidinol dehydrogenase: hisD.

[C5 isoprenoid biosynthesis, non-mevalonate pathway (module M00096, complete in this genome)]
Step 1: D-Glyceraldehyde 3-phosphate + Pyruvate <=> 1-Deoxy-D-xylulose 5-phosphate. Pyruvate + D-Glyceraldehyde 3-phosphate <=> 1-Deoxy-D-xylulose 5-phosphate + CO2 (R05636, EC 2.2.1.7). Catalysed by 1-deoxy-D-xylulose-5-phosphate synthase: C629_09195.
Step 2: 1-Deoxy-D-xylulose 5-phosphate <=> 2-C-Methyl-D-erythritol 4-phosphate. 2-C-Methyl-D-erythritol 4-phosphate + NADP+ <=> 1-Deoxy-D-xylulose 5-phosphate + NADPH + H+ (R05688, EC 1.1.1.267). Catalysed by 1-deoxy-D-xylulose-5-phosphate reductoisomerase: C629_09760.
Step 3: 2-C-Methyl-D-erythritol 4-phosphate <=> 4-(Cytidine 5'-diphospho)-2-C-methyl-D-erythritol. 2-C-Methyl-D-erythritol 4-phosphate + CTP <=> 4-(Cytidine 5'-diphospho)-2-C-methyl-D-erythritol + Diphosphate (R05633, EC 2.7.7.60). Catalysed by 2-C-methyl-D-erythritol 4-phosphate cytidylyltransferase: ispD (C629_13080).
Step 4: 4-(Cytidine 5'-diphospho)-2-C-methyl-D-erythritol <=> 2-Phospho-4-(cytidine 5'-diphospho)-2-C-methyl-D-erythritol. 4-(Cytidine 5'-diphospho)-2-C-methyl-D-erythritol + ATP <=> 2-Phospho-4-(cytidine 5'-diphospho)-2-C-methyl-D-erythritol + ADP (R05634, EC 2.7.1.148). Catalysed by 4-diphosphocytidyl-2-C-methyl-D-erythritol kinase: C629_05405.
Step 5: 2-Phospho-4-(cytidine 5'-diphospho)-2-C-methyl-D-erythritol <=> 2-C-Methyl-D-erythritol 2,4-cyclodiphosphate. 2-Phospho-4-(cytidine 5'-diphospho)-2-C-methyl-D-erythritol <=> 2-C-Methyl-D-erythritol 2,4-cyclodiphosphate + CMP (R05637, EC 4.6.1.12). Catalysed by 2-C-methyl-D-erythritol 2,4-cyclodiphosphate synthase: ispF (C629_13075).
Step 6: 2-C-Methyl-D-erythritol 2,4-cyclodiphosphate <=> 1-Hydroxy-2-methyl-2-butenyl 4-diphosphate. 2-C-Methyl-D-erythritol 2,4-cyclodiphosphate + 2 Reduced ferredoxin <=> 1-Hydroxy-2-methyl-2-butenyl 4-diphosphate + H2O + 2 Oxidized ferredoxin (R08689, EC 1.17.7.1). Catalysed by (E)-4-hydroxy-3-methylbut-2-enyl-diphosphate synthase: ispG (C629_09750). Alternatively: 1-Hydroxy-2-methyl-2-butenyl 4-diphosphate + H2O + Oxidized flavodoxin <=> 2-C-Methyl-D-erythritol 2,4-cyclodiphosphate + Reduced flavodoxin (R10859, EC 1.17.7.3). Catalysed by (E)-4-hydroxy-3-methylbut-2-enyl-diphosphate synthase: ispG.
Step 7: 1-Hydroxy-2-methyl-2-butenyl 4-diphosphate <=> Isopentenyl diphosphate. 1-Hydroxy-2-methyl-2-butenyl 4-diphosphate + 2 Reduced ferredoxin + 2 H+ <=> Isopentenyl diphosphate + 2 Oxidized ferredoxin + H2O (R05884, EC 1.17.7.4). Catalysed by 4-hydroxy-3-methylbut-2-en-1-yl diphosphate reductase: ispH (C629_05900).
Step 8: Isopentenyl diphosphate <=> Dimethylallyl diphosphate (R01123, EC 5.3.3.2). Catalysed by isopentenyl-diphosphate Delta-isomerase: C629_11150.

[Shikimate pathway, phosphoenolpyruvate + erythrose-4P => chorismate (module M00022, complete in this genome)]
Step 1: Phosphoenolpyruvate + D-Erythrose 4-phosphate <=> 2-Dehydro-3-deoxy-D-arabino-heptonate 7-phosphate. Phosphoenolpyruvate + D-Erythrose 4-phosphate + H2O <=> 2-Dehydro-3-deoxy-D-arabino-heptonate 7-phosphate + Orthophosphate (R01826, EC 2.5.1.54). Catalysed by 3-deoxy-7-phosphoheptulonate synthase: C629_05770, C629_10555.
Step 2: 2-Dehydro-3-deoxy-D-arabino-heptonate 7-phosphate <=> 3-Dehydroquinate. 2-Dehydro-3-deoxy-D-arabino-heptonate 7-phosphate <=> 3-Dehydroquinate + Orthophosphate (R03083, EC 4.2.3.4). Catalysed by 3-dehydroquinate synthase: aroB (C629_08870).
Step 3: 3-Dehydroquinate <=> 3-Dehydroshikimate. 3-Dehydroquinate <=> 3-Dehydroshikimate + H2O (R03084, EC 4.2.1.10). Catalysed by 3-dehydroquinate dehydratase II: C629_02470.
Step 4: 3-Dehydroshikimate <=> Shikimate. Reaction R02413. No gene is listed for this step.
Step 5: Shikimate <=> Shikimate 3-phosphate. ATP + Shikimate <=> ADP + Shikimate 3-phosphate (R02412, EC 2.7.1.71). Catalysed by shikimate kinase: aroK (C629_08875).
Step 6: Shikimate 3-phosphate <=> 5-O-(1-Carboxyvinyl)-3-phosphoshikimate. Phosphoenolpyruvate + Shikimate 3-phosphate <=> Orthophosphate + 5-O-(1-Carboxyvinyl)-3-phosphoshikimate (R03460, EC 2.5.1.19). Catalysed by 3-phosphoshikimate 1-carboxyvinyltransferase: C629_04600.
Step 7: 5-O-(1-Carboxyvinyl)-3-phosphoshikimate <=> Chorismate. 5-O-(1-Carboxyvinyl)-3-phosphoshikimate <=> Chorismate + Orthophosphate (R01714, EC 4.2.3.5). Catalysed by chorismate synthase: C629_08880.

[Tryptophan biosynthesis, chorismate => tryptophan (module M00023, complete in this genome)]
Step 1: Chorismate <=> Anthranilate. Chorismate + Ammonia <=> Anthranilate + Pyruvate + H2O (R00985, EC 4.1.3.27). Catalysed by anthranilate synthase component I: C629_14880; anthranilate synthase component II: C629_14885. Alternatively: Chorismate + L-Glutamine <=> Anthranilate + Pyruvate + L-Glutamate (R00986, EC 4.1.3.27). Catalysed by anthranilate synthase component I: C629_14880; anthranilate synthase component II: C629_14885.
Step 2: Anthranilate <=> N-(5-Phospho-D-ribosyl)anthranilate. N-(5-Phospho-D-ribosyl)anthranilate + Diphosphate <=> Anthranilate + 5-Phospho-alpha-D-ribose 1-diphosphate (R01073, EC 2.4.2.18). Catalysed by anthranilate phosphoribosyltransferase: trpD (C629_14890).
Step 3: N-(5-Phospho-D-ribosyl)anthranilate <=> 1-(2-Carboxyphenylamino)-1-deoxy-D-ribulose 5-phosphate (R03509, EC 5.3.1.24). Catalysed by indole-3-glycerol phosphate synthase / phosphoribosylanthranilate isomerase: C629_14895; phosphoribosyl isomerase A: C629_10145.
Step 4: 1-(2-Carboxyphenylamino)-1-deoxy-D-ribulose 5-phosphate <=> Indoleglycerol phosphate. 1-(2-Carboxyphenylamino)-1-deoxy-D-ribulose 5-phosphate <=> Indoleglycerol phosphate + CO2 + H2O (R03508, EC 4.1.1.48). Catalysed by indole-3-glycerol phosphate synthase: C629_10120; indole-3-glycerol phosphate synthase / phosphoribosylanthranilate isomerase: C629_14895.
Step 5: Indoleglycerol phosphate <=> L-Tryptophan. L-Serine + Indoleglycerol phosphate <=> L-Tryptophan + D-Glyceraldehyde 3-phosphate + H2O (R02722, EC 4.2.1.20). Catalysed by tryptophan synthase alpha chain: trpA (C629_14905); tryptophan synthase beta chain: C629_14900.

[Glyoxylate cycle (module M00012, complete in this genome)]
Step 1: Acetyl-CoA + Oxaloacetate <=> Citrate. Citrate + CoA <=> Acetyl-CoA + H2O + Oxaloacetate (R00351, EC 2.3.3.1, 2.3.3.5). Catalysed by citrate synthase: gltA (C629_05060); 2-methylcitrate synthase: C629_04090, C629_04300.
Step 2: Citrate <=> cis-Aconitate. Citrate <=> cis-Aconitate + H2O (R01325, EC 4.2.1.3). Catalysed by aconitate hydratase: C629_08505.
Step 3: cis-Aconitate <=> Isocitrate. Isocitrate <=> cis-Aconitate + H2O (R01900, EC 4.2.1.3). Catalysed by aconitate hydratase: C629_08505.
Step 4: Isocitrate <=> Glyoxylate. Isocitrate <=> Succinate + Glyoxylate (R00479, EC 4.1.3.1). Catalysed by isocitrate/methylisocitrate lyase: C629_11325.
Step 5: Acetyl-CoA + Glyoxylate <=> (S)-Malate. (S)-Malate + CoA <=> Acetyl-CoA + H2O + Glyoxylate (R00472, EC 2.3.3.9). Catalysed by malate synthase: C629_11320.
Step 6: (S)-Malate <=> Oxaloacetate. (S)-Malate + NAD+ <=> Oxaloacetate + NADH + H+ (R00342, EC 1.1.1.37). Catalysed by malate dehydrogenase: C629_11565.

[Threonine biosynthesis, aspartate => homoserine => threonine (module M00018, complete in this genome)]
Step 1: L-Aspartate <=> 4-Phospho-L-aspartate. ATP + L-Aspartate <=> ADP + 4-Phospho-L-aspartate (R00480, EC 2.7.2.4). Catalysed by aspartate kinase: C629_01600.
Step 2: 4-Phospho-L-aspartate <=> L-Aspartate 4-semialdehyde. L-Aspartate 4-semialdehyde + Orthophosphate + NADP+ <=> 4-Phospho-L-aspartate + NADPH + H+ (R02291, EC 1.2.1.11). Catalysed by aspartate-semialdehyde dehydrogenase: C629_01605.
Step 3: L-Aspartate 4-semialdehyde <=> L-Homoserine. L-Homoserine + NAD+ <=> L-Aspartate 4-semialdehyde + NADH + H+ (R01773, EC 1.1.1.3). Catalysed by homoserine dehydrogenase: C629_06735. Alternatively: L-Homoserine + NADP+ <=> L-Aspartate 4-semialdehyde + NADPH + H+ (R01775, EC 1.1.1.3). Catalysed by homoserine dehydrogenase: C629_06735.
Step 4: L-Homoserine <=> O-Phospho-L-homoserine. ATP + L-Homoserine <=> ADP + O-Phospho-L-homoserine (R01771, EC 2.7.1.39). Catalysed by homoserine kinase: C629_06740.
Step 5: O-Phospho-L-homoserine <=> L-Threonine. O-Phospho-L-homoserine + H2O <=> L-Threonine + Orthophosphate (R01466, EC 4.2.3.1). Catalysed by threonine synthase: C629_10765.

[Pantothenate biosynthesis, valine/L-aspartate => pantothenate (module M00119, complete in this genome)]
Step 1: L-Valine <=> 3-Methyl-2-oxobutanoic acid. Reaction R01214 (C629_10680), as in step 5 of module M00019.
Step 2: 3-Methyl-2-oxobutanoic acid <=> 2-Dehydropantoate. 5,10-Methylenetetrahydrofolate + 3-Methyl-2-oxobutanoic acid + H2O <=> Tetrahydrofolate + 2-Dehydropantoate (R01226, EC 2.1.2.11). Catalysed by 3-methyl-2-oxobutanoate hydroxymethyltransferase: panB (C629_00900).
Step 3: 2-Dehydropantoate <=> (R)-Pantoate. (R)-Pantoate + NADP+ <=> 2-Dehydropantoate + NADPH + H+ (R02472, EC 1.1.1.169). Catalysed by 2-dehydropantoate 2-reductase: C629_06285.
Step 4: New starting compound: L-Aspartate <=> beta-Alanine. L-Aspartate <=> beta-Alanine + CO2 (R00489, EC 4.1.1.11). Catalysed by aspartate 1-decarboxylase: C629_00995.
Step 5: (R)-Pantoate + beta-Alanine <=> Pantothenate. ATP + (R)-Pantoate + beta-Alanine <=> AMP + Diphosphate + Pantothenate (R02473, EC 6.3.2.1). Catalysed by pantoate--beta-alanine ligase: panC (C629_00895), C629_13200.

[Leucine biosynthesis, 2-oxoisovalerate => 2-oxoisocaproate (module M00432, complete in this genome)]
Step 1: 3-Methyl-2-oxobutanoic acid + Acetyl-CoA <=> alpha-Isopropylmalate. alpha-Isopropylmalate + CoA <=> Acetyl-CoA + 3-Methyl-2-oxobutanoic acid + H2O (R01213, EC 2.3.3.13). Catalysed by 2-isopropylmalate synthase: C629_01575.
Step 2: alpha-Isopropylmalate <=> (2R,3S)-3-Isopropylmalate. alpha-Isopropylmalate <=> 2-Isopropylmaleate + H2O (R03968, EC 4.2.1.33). Catalysed by 3-isopropylmalate/(R)-2-methylmalate dehydratase large subunit: C629_07385; 3-isopropylmalate/(R)-2-methylmalate dehydratase small subunit: leuD (C629_07390). Then: (2R,3S)-3-Isopropylmalate <=> 2-Isopropylmaleate + H2O (R04001, EC 4.2.1.33). Catalysed by 3-isopropylmalate/(R)-2-methylmalate dehydratase large subunit: C629_07385; 3-isopropylmalate/(R)-2-methylmalate dehydratase small subunit: leuD.
Step 3: (2R,3S)-3-Isopropylmalate => 4-Methyl-2-oxopentanoate. (2R,3S)-3-Isopropylmalate + NAD+ <=> (2S)-2-Isopropyl-3-oxosuccinate + NADH + H+ (R04426, EC 1.1.1.85). Catalysed by 3-isopropylmalate dehydrogenase: C629_07265. Then: 4-Methyl-2-oxopentanoate + CO2 <=> (2S)-2-Isopropyl-3-oxosuccinate (R01652). Non-enzymatic.

[dTDP-L-Rha biosynthesis, Glc-1P => dTDP-L-Rha (module M00793, complete in this genome)]
Step 1: D-Glucose 1-phosphate <=> dTDP-glucose. dTTP + D-Glucose 1-phosphate <=> Diphosphate + dTDP-glucose (R02328, EC 2.7.7.24). Catalysed by glucose-1-phosphate thymidylyltransferase: C629_02035.
Step 2: dTDP-glucose <=> dTDP-4-oxo-6-deoxy-D-glucose. dTDP-glucose <=> dTDP-4-oxo-6-deoxy-D-glucose + H2O (R06513, EC 4.2.1.46). Catalysed by dTDP-glucose 4,6-dehydratase: C629_02045.
Step 3: dTDP-4-oxo-6-deoxy-D-glucose <=> dTDP-4-dehydro-beta-L-rhamnose (R06514, EC 5.1.3.13). Catalysed by dTDP-4-dehydrorhamnose 3,5-epimerase/reductase: C629_02040.
Step 4: dTDP-4-dehydro-beta-L-rhamnose <=> dTDP-L-rhamnose. dTDP-L-rhamnose + NADP+ <=> dTDP-4-dehydro-beta-L-rhamnose + NADPH + H+ (R02777, EC 1.1.1.133). Catalysed by dTDP-4-dehydrorhamnose 3,5-epimerase/reductase: C629_02040.

[C10-C20 isoprenoid biosynthesis, bacteria (module M00364, complete in this genome)]
Step 1: Dimethylallyl diphosphate + Isopentenyl diphosphate <=> Geranyl diphosphate. Dimethylallyl diphosphate + Isopentenyl diphosphate <=> Diphosphate + Geranyl diphosphate (R01658, EC 2.5.1.1). Catalysed by geranylgeranyl diphosphate synthase, type I: C629_10525; geranylgeranyl diphosphate synthase, type II: C629_03905.
Step 2: Geranyl diphosphate + Isopentenyl diphosphate <=> trans,trans-Farnesyl diphosphate. Geranyl diphosphate + Isopentenyl diphosphate <=> Diphosphate + trans,trans-Farnesyl diphosphate (R02003, EC 2.5.1.10). Catalysed by geranylgeranyl diphosphate synthase, type I: C629_10525; geranylgeranyl diphosphate synthase, type II: C629_03905.
Step 3: trans,trans-Farnesyl diphosphate + Isopentenyl diphosphate <=> Geranylgeranyl diphosphate. trans,trans-Farnesyl diphosphate + Isopentenyl diphosphate <=> Diphosphate + Geranylgeranyl diphosphate (R02061, EC 2.5.1.29). Catalysed by geranylgeranyl diphosphate synthase, type I: C629_10525; geranylgeranyl diphosphate synthase, type II: C629_03905.

[Cysteine biosynthesis, serine => cysteine (module M00021, complete in this genome)]
Step 1: L-Serine <=> O-Acetyl-L-serine. L-Serine + Acetyl-CoA <=> O-Acetyl-L-serine + CoA (R00586, EC 2.3.1.30). Catalysed by serine O-acetyltransferase: C629_12585.
Step 2: O-Acetyl-L-serine + Hydrogen sulfide <=> L-Cysteine. O-Acetyl-L-serine + Hydrogen sulfide <=> L-Cysteine + Acetate (R00897, EC 2.5.1.47). Catalysed by cysteine synthase: C629_12580.

[Heme biosynthesis, plants and bacteria, glutamate => heme (module M00121, partly present)]
Step 1: L-Glutamate <=> L-Glutamyl-tRNA(Glu). tRNA(Glu) + L-Glutamate + ATP <=> L-Glutamyl-tRNA(Glu) + Diphosphate + AMP (R05578, EC 6.1.1.17). Catalysed by glutamyl-tRNA synthetase: C629_01510, gltX (C629_07300).
Step 2: L-Glutamyl-tRNA(Glu) <=> (S)-4-Amino-5-oxopentanoate. L-Glutamyl-tRNA(Glu) + NADPH + H+ <=> (S)-4-Amino-5-oxopentanoate + tRNA(Glu) + NADP+ (R04109, EC 1.2.1.70). Catalysed by glutamyl-tRNA reductase: hemA (C629_02440).
Step 3: (S)-4-Amino-5-oxopentanoate <=> 5-Aminolevulinate. 5-Aminolevulinate <=> (S)-4-Amino-5-oxopentanoate (R02272, EC 5.4.3.8). Catalysed by glutamate-1-semialdehyde 2,1-aminomutase: C629_02545.
Step 4: 5-Aminolevulinate <=> Porphobilinogen. 2 5-Aminolevulinate <=> Porphobilinogen + 2 H2O (R00036, EC 4.2.1.24). Catalysed by porphobilinogen synthase: C629_02515.
Step 5: Porphobilinogen <=> Hydroxymethylbilane. 4 Porphobilinogen + H2O <=> Hydroxymethylbilane + 4 Ammonia (R00084, EC 2.5.1.61). Catalysed by hydroxymethylbilane synthase: hemC (C629_02445).
Step 6: Hydroxymethylbilane <=> Uroporphyrinogen III. Hydroxymethylbilane <=> Uroporphyrinogen III + H2O (R03165, EC 4.2.1.75). Catalysed by uroporphyrinogen III methyltransferase / synthase: C629_02505.
Step 7: Uroporphyrinogen III <=> Coproporphyrinogen III. Uroporphyrinogen III <=> Coproporphyrinogen III + 4 CO2 (R03197, EC 4.1.1.37). Catalysed by uroporphyrinogen decarboxylase: hemE (C629_02535).
Step 8: Coproporphyrinogen III <=> Protoporphyrinogen IX. Reaction R03220 or R06895. No gene is listed for this step.
Step 9: Protoporphyrinogen IX <=> Protoporphyrin. Protoporphyrinogen IX + 3 Oxygen <=> Protoporphyrin + 3 Hydrogen peroxide (R03222, EC 1.3.3.4). Catalysed by protoporphyrinogen/coproporphyrinogen III oxidase: C629_02540.
Step 10: Protoporphyrin <=> Heme. Protoporphyrin + Fe2+ <=> Heme + 2 H+ (R00310, EC 4.98.1.1). Catalysed by protoporphyrin/coproporphyrin ferrochelatase: hemH (C629_08490).

[Riboflavin biosynthesis, plants and bacteria, GTP => riboflavin/FMN/FAD (module M00125, partly present)]
Step 1: GTP <=> 2,5-Diamino-6-(5-phospho-D-ribosylamino)pyrimidin-4(3H)-one. GTP + 4 H2O <=> Formate + 2,5-Diamino-6-(5-phospho-D-ribosylamino)pyrimidin-4(3H)-one + 2 Orthophosphate (R00425, EC 3.5.4.25). Catalysed by 3,4-dihydroxy 2-butanone 4-phosphate synthase / GTP cyclohydrolase II: C629_08740.
Step 2: 2,5-Diamino-6-(5-phospho-D-ribosylamino)pyrimidin-4(3H)-one <=> 5-Amino-6-(5'-phosphoribosylamino)uracil. 2,5-Diamino-6-(5-phospho-D-ribosylamino)pyrimidin-4(3H)-one + H2O <=> 5-Amino-6-(5'-phosphoribosylamino)uracil + Ammonia (R03459, EC 3.5.4.26). Catalysed by diaminohydroxyphosphoribosylaminopyrimidine deaminase / 5-amino-6-(5-phosphoribosylamino)uracil reductase: C629_08750.
Step 3: 5-Amino-6-(5'-phosphoribosylamino)uracil <=> 5-Amino-6-(5'-phospho-D-ribitylamino)uracil. 5-Amino-6-(5'-phospho-D-ribitylamino)uracil + NADP+ <=> 5-Amino-6-(5'-phosphoribosylamino)uracil + NADPH + H+ (R03458, EC 1.1.1.193). Catalysed by diaminohydroxyphosphoribosylaminopyrimidine deaminase / 5-amino-6-(5-phosphoribosylamino)uracil reductase: C629_08750.
Step 4: 5-Amino-6-(5'-phospho-D-ribitylamino)uracil <=> 5-Amino-6-(1-D-ribitylamino)uracil. Reaction R07280. No gene is listed for this step.
Step 5: New starting compound: D-Ribulose 5-phosphate <=> L-3,4-Dihydroxybutan-2-one 4-phosphate. D-Ribulose 5-phosphate <=> L-3,4-Dihydroxybutan-2-one 4-phosphate + Formate (R07281, EC 4.1.99.12). Catalysed by 3,4-dihydroxy 2-butanone 4-phosphate synthase / GTP cyclohydrolase II: C629_08740.
Step 6: 5-Amino-6-(1-D-ribitylamino)uracil + L-3,4-Dihydroxybutan-2-one 4-phosphate <=> 6,7-Dimethyl-8-(D-ribityl)lumazine. 5-Amino-6-(1-D-ribitylamino)uracil + L-3,4-Dihydroxybutan-2-one 4-phosphate <=> 6,7-Dimethyl-8-(D-ribityl)lumazine + 2 H2O + Orthophosphate (R04457, EC 2.5.1.78). Catalysed by 6,7-dimethyl-8-ribityllumazine synthase: ribH (C629_08735).
Step 7: 6,7-Dimethyl-8-(D-ribityl)lumazine <=> Riboflavin. 2 6,7-Dimethyl-8-(D-ribityl)lumazine <=> Riboflavin + 5-Amino-6-(1-D-ribitylamino)uracil (R00066, EC 2.5.1.9). Catalysed by riboflavin synthase: C629_08745.
Step 8: Riboflavin <=> FMN. ATP + Riboflavin <=> ADP + FMN (R00549, EC 2.7.1.26). Catalysed by riboflavin kinase / FMN adenylyltransferase: C629_09575.
Step 9: FMN <=> FAD. ATP + FMN <=> Diphosphate + FAD (R00161, EC 2.7.7.2). Catalysed by riboflavin kinase / FMN adenylyltransferase: C629_09575.

[Menaquinone biosynthesis, chorismate (+ polyprenyl-PP) => menaquinol (module M00116, partly present)]
Step 1: Chorismate <=> Isochorismate (R01717, EC 5.4.4.2). Catalysed by isochorismate synthase: C629_07295.
Step 2: Isochorismate <=> 2-Succinyl-5-enolpyruvyl-6-hydroxy-3-cyclohexene-1-carboxylate. Isochorismate + 2-Oxoglutarate <=> 2-Succinyl-5-enolpyruvyl-6-hydroxy-3-cyclohexene-1-carboxylate + CO2 (R08165, EC 2.2.1.9). Catalysed by 2-succinyl-5-enolpyruvyl-6-hydroxy-3-cyclohexene-1-carboxylate synthase: C629_02910.
Step 3: 2-Succinyl-5-enolpyruvyl-6-hydroxy-3-cyclohexene-1-carboxylate <=> (1R,6R)-6-Hydroxy-2-succinylcyclohexa-2,4-diene-1-carboxylate. Reaction R08166. No gene is listed for this step.
Step 4: (1R,6R)-6-Hydroxy-2-succinylcyclohexa-2,4-diene-1-carboxylate <=> 2-Succinylbenzoate. 2-Succinylbenzoate + H2O <=> (1R,6R)-6-Hydroxy-2-succinylcyclohexa-2,4-diene-1-carboxylate (R04031, EC 4.2.1.113). Catalysed by o-succinylbenzoate synthase: C629_02905.
Step 5: 2-Succinylbenzoate <=> 2-Succinylbenzoyl-CoA. ATP + 2-Succinylbenzoate + CoA <=> AMP + Diphosphate + 2-Succinylbenzoyl-CoA (R04030, EC 6.2.1.26). Catalysed by o-succinylbenzoate---CoA ligase: C629_02625.
Step 6: 2-Succinylbenzoyl-CoA <=> 1,4-Dihydroxy-2-naphthoyl-CoA. 2-Succinylbenzoyl-CoA <=> 1,4-Dihydroxy-2-naphthoyl-CoA + H2O (R07263, EC 4.1.3.36). Catalysed by naphthoate synthase: C629_02890.
Step 7: 1,4-Dihydroxy-2-naphthoyl-CoA <=> 1,4-Dihydroxy-2-naphthoate. 1,4-Dihydroxy-2-naphthoyl-CoA + H2O <=> 1,4-Dihydroxy-2-naphthoate + CoA (R07262, EC 3.1.2.28). Catalysed by 1,4-dihydroxy-2-naphthoyl-CoA hydrolase: C629_08065.
Step 8: 1,4-Dihydroxy-2-naphthoate + all-trans-Polyprenyl diphosphate <=> Demethylmenaquinol. all-trans-Polyprenyl diphosphate + 1,4-Dihydroxy-2-naphthoate <=> Demethylmenaquinol + Diphosphate + CO2 (R10757, EC 2.5.1.74). Catalysed by 1,4-dihydroxy-2-naphthoate polyprenyltransferase: C629_02615.
Step 9: Demethylmenaquinol <=> Menaquinol. Demethylmenaquinol + S-Adenosyl-L-methionine <=> Menaquinol + S-Adenosyl-L-homocysteine (R09736, EC 2.1.1.163). Catalysed by demethylmenaquinone methyltransferase / 2-methoxy-6-polyprenyl-1,4-benzoquinol methylase: ubiE (C629_02930).

[Lysine biosynthesis, DAP aminotransferase pathway, aspartate => lysine (module M00527, partly present)]
Step 1: L-Aspartate <=> 4-Phospho-L-aspartate. Reaction R00480 (C629_01600), as in step 1 of module M00018.
Step 2: 4-Phospho-L-aspartate <=> L-Aspartate 4-semialdehyde. Reaction R02291 (C629_01605), as in step 2 of module M00018.
Step 3: L-Aspartate 4-semialdehyde <=> (2S,4S)-4-Hydroxy-2,3,4,5-tetrahydrodipicolinate. L-Aspartate 4-semialdehyde + Pyruvate <=> (2S,4S)-4-Hydroxy-2,3,4,5-tetrahydrodipicolinate + H2O (R10147, EC 4.3.3.7). Catalysed by 4-hydroxy-tetrahydrodipicolinate synthase: C629_09540, C629_13015.
Step 4: (2S,4S)-4-Hydroxy-2,3,4,5-tetrahydrodipicolinate <=> 2,3,4,5-Tetrahydrodipicolinate. 2,3,4,5-Tetrahydrodipicolinate + NAD+ + H2O <=> (2S,4S)-4-Hydroxy-2,3,4,5-tetrahydrodipicolinate + NADH + H+ (R04198, EC 1.17.1.8). Catalysed by 4-hydroxy-tetrahydrodipicolinate reductase: C629_09550. Alternatively: 2,3,4,5-Tetrahydrodipicolinate + NADP+ + H2O <=> (2S,4S)-4-Hydroxy-2,3,4,5-tetrahydrodipicolinate + NADPH + H+ (R04199, EC 1.17.1.8). Catalysed by 4-hydroxy-tetrahydrodipicolinate reductase: C629_09550.
Step 5: 2,3,4,5-Tetrahydrodipicolinate <=> LL-2,6-Diaminoheptanedioate. Reaction R07613. No gene is listed for this step.
Step 6: LL-2,6-Diaminoheptanedioate <=> meso-2,6-Diaminoheptanedioate (R02735, EC 5.1.1.7). Catalysed by diaminopimelate epimerase: dapF (C629_09405).
Step 7: meso-2,6-Diaminoheptanedioate <=> L-Lysine. meso-2,6-Diaminoheptanedioate <=> L-Lysine + CO2 (R00451, EC 4.1.1.20). Catalysed by diaminopimelate decarboxylase: C629_06725, C629_10335.

[Trehalose biosynthesis, D-glucose-1P => trehalose (module M00565, partly present)]
Step 1: D-Glucose 1-phosphate <=> ADP-glucose. ATP + D-Glucose 1-phosphate <=> Diphosphate + ADP-glucose (R00948, EC 2.7.7.27). Catalysed by glucose-1-phosphate adenylyltransferase: glgC (C629_06430).
Step 2: ADP-glucose <=> Amylose. Reaction R02421. No gene is listed for this step.
Step 3: Amylose <=> Starch (R02110, EC 2.4.1.18). Catalysed by 1,4-alpha-glucan branching enzyme: C629_06940.
Step 4: Starch <=> Maltodextrin. Starch + n H2O <=> (n+1) Maltodextrin (R11261, EC 3.2.1.68). Catalysed by isoamylase: C629_10200.
Step 5: Maltodextrin <=> 1-alpha-D-[(1->4)-alpha-D-Glucosyl](n-1)-alpha-D-glucopyranoside (R01824, EC 5.4.99.15). Catalysed by (1->4)-alpha-D-glucan 1-alpha-D-glucosylmutase: C629_10255.
Step 6: 1-alpha-D-[(1->4)-alpha-D-Glucosyl](n-1)-alpha-D-glucopyranoside <=> alpha,alpha-Trehalose. 1-alpha-D-[(1->4)-alpha-D-Glucosyl](n-1)-alpha-D-glucopyranoside + H2O <=> alpha,alpha-Trehalose + Maltodextrin (R11256, EC 3.2.1.141). Catalysed by maltooligosyltrehalose trehalohydrolase: C629_10290.

[Ornithine-ammonia cycle (module M00978, partly present)]
Step 1: Ammonia <=> L-Glutamine. ATP + L-Glutamate + Ammonia <=> ADP + Orthophosphate + L-Glutamine (R00253, EC 6.3.1.2). Catalysed by glutamine synthetase: C629_10735, C629_10800.
Step 2: L-Glutamine <=> Carbamoyl phosphate. 2 ATP + L-Glutamine + HCO3- + H2O <=> 2 ADP + Orthophosphate + L-Glutamate + Carbamoyl phosphate (R00575, EC 6.3.5.5). Catalysed by carbamoyl-phosphate synthase large subunit: carB (C629_08810); carbamoyl-phosphate synthase small subunit: C629_08815.
Step 3: Carbamoyl phosphate <=> L-Citrulline. Carbamoyl phosphate + L-Ornithine <=> Orthophosphate + L-Citrulline (R01398, EC 2.1.3.3). Catalysed by ornithine carbamoyltransferase: C629_07805.
Step 4: L-Citrulline <=> N-(L-Arginino)succinate. ATP + L-Citrulline + L-Aspartate <=> AMP + Diphosphate + N-(L-Arginino)succinate (R01954, EC 6.3.4.5). Catalysed by argininosuccinate synthase: C629_07815.
Step 5: N-(L-Arginino)succinate <=> L-Arginine. N-(L-Arginino)succinate <=> Fumarate + L-Arginine (R01086, EC 4.3.2.1). Catalysed by argininosuccinate lyase: C629_07820.
Step 6: L-Arginine <=> CO2 + Ammonia. Reaction R13308. No gene is listed for this step.

[Phenylalanine biosynthesis, chorismate => phenylpyruvate => phenylalanine (module M00024, partly present)]
Step 1: Chorismate <=> Prephenate (R01715, EC 5.4.99.5). Catalysed by chorismate mutase: C629_05185.
Step 2: Prephenate <=> Phenylpyruvate. Prephenate <=> Phenylpyruvate + H2O + CO2 (R01373, EC 4.2.1.51). Catalysed by prephenate dehydratase: C629_14215.
Step 3: Phenylpyruvate <=> L-Phenylalanine. L-Phenylalanine + 2-Oxoglutarate <=> Phenylpyruvate + L-Glutamate (R00694, EC 2.6.1.9). Catalysed by histidinol-phosphate aminotransferase: C629_01445, C629_10170.

[Further reactions]
* Acetyl-CoA <=> Acetoacetyl-CoA. 2 Acetyl-CoA <=> CoA + Acetoacetyl-CoA (R00238, EC 2.3.1.9). Catalysed by acetyl-CoA C-acetyltransferase: C629_11625, C629_15110.
* 2-Phosphoglycolate <=> Glycolate. 2-Phosphoglycolate + H2O <=> Glycolate + Orthophosphate (R01334, EC 3.1.3.18). Catalysed by phosphoglycolate phosphatase: C629_10850.
* Hydrogen peroxide <=> Oxygen. 2 Hydrogen peroxide <=> Oxygen + 2 H2O (R00009, EC 1.11.1.6). Catalysed by catalase: C629_01620.
* Glycine <=> L-Serine. 5,10-Methylenetetrahydrofolate + Glycine + H2O <=> Tetrahydrofolate + L-Serine (R00945, EC 2.1.2.1). Catalysed by glycine hydroxymethyltransferase: glyA (C629_05790).
* Glycine <=> Ammonia. Glycine + Tetrahydrofolate + NAD+ <=> 5,10-Methylenetetrahydrofolate + Ammonia + CO2 + NADH + H+ (R01221, EC 1.4.1.27). Catalysed by dihydrolipoyl dehydrogenase: C629_02200.
* 2-Methoxy-6-all-trans-polyprenyl-1,4-benzoquinol <=> 5-Methoxy-2-methyl-3-(all-trans-polyprenyl)benzene-1,4-diol. S-Adenosyl-L-methionine + 2-Methoxy-6-all-trans-polyprenyl-1,4-benzoquinol <=> S-Adenosyl-L-homocysteine + 5-Methoxy-2-methyl-3-(all-trans-polyprenyl)benzene-1,4-diol (R09737, EC 2.1.1.201). Catalysed by demethylmenaquinone methyltransferase / 2-methoxy-6-polyprenyl-1,4-benzoquinol methylase: ubiE.
* D-Fructose 6-phosphate <=> D-Mannose 6-phosphate. D-Mannose 6-phosphate <=> D-Fructose 6-phosphate (R00772, EC 5.3.1.8). Catalysed by mannose-6-phosphate isomerase: C629_04520.
* D-Mannose 6-phosphate <=> D-Mannose 1-phosphate (R01818, EC 5.4.2.8). Catalysed by phosphomannomutase: C629_04250, manB (C629_04510).
* D-Mannose 1-phosphate <=> GDP-mannose. GTP + D-Mannose 1-phosphate <=> Diphosphate + GDP-mannose (R00885, EC 2.7.7.13). Catalysed by mannose-1-phosphate guanylyltransferase: C629_04490; mannose-1-phosphate guanylyltransferase: C629_13730.
* Uroporphyrinogen III <=> Precorrin 2. 2 S-Adenosyl-L-methionine + Uroporphyrinogen III <=> 2 S-Adenosyl-L-homocysteine + Precorrin 2 (R03194, EC 2.1.1.107). Catalysed by uroporphyrin-III C-methyltransferase: C629_09675; uroporphyrinogen III methyltransferase / synthase: C629_02505.
* Anthraniloyl-CoA <=> 2-Methylquinolin-4-ol. Anthraniloyl-CoA + 2 Malonyl-CoA <=> 2-Methylquinolin-4-ol + 3 CO2 + 3 CoA (R12049, EC 2.3.1.-). Catalysed by acyl carrier protein: C629_10905.
* Indoleglycerol phosphate <=> Indole. Indoleglycerol phosphate <=> Indole + D-Glyceraldehyde 3-phosphate (R02340, EC 4.2.1.20). Catalysed by tryptophan synthase alpha chain: trpA; tryptophan synthase beta chain: C629_14900.
* L-Methionine <=> S-Adenosyl-L-methionine. Orthophosphate + Diphosphate + S-Adenosyl-L-methionine <=> ATP + L-Methionine + H2O (R00177, EC 2.5.1.6). Catalysed by S-adenosylmethionine synthetase: C629_08780.
* O-Phospho-L-serine <=> N-[(2S)-2-Amino-2-carboxyethyl]-L-glutamate. O-Phospho-L-serine + L-Glutamate <=> N-[(2S)-2-Amino-2-carboxyethyl]-L-glutamate + Orthophosphate (R11705, EC 2.5.1.140). Catalysed by N-(2-amino-2-carboxyethyl)-L-glutamate synthase: C629_10340.
* Fe-coproporphyrin III <=> Heme. Fe-coproporphyrin III + 2 Hydrogen peroxide <=> Heme + 2 CO2 + 4 H2O (R11522, EC 1.3.98.5). Catalysed by hydrogen peroxide-dependent heme synthase: C629_09180.
* L-Arogenate <=> L-Phenylalanine. L-Arogenate <=> L-Phenylalanine + H2O + CO2 (R00691, EC 4.2.1.51). Catalysed by prephenate dehydratase: C629_14215.
* 3-Dehydroshikimate <=> 3,4-Dihydroxybenzoate. 3-Dehydroshikimate <=> 3,4-Dihydroxybenzoate + H2O (R01627, EC 4.2.1.118). Catalysed by 3-dehydroshikimate dehydratase: C629_02465.
* trans,trans-Farnesyl diphosphate <=> di-trans,poly-cis-Undecaprenyl diphosphate. trans,trans-Farnesyl diphosphate + 8 Isopentenyl diphosphate <=> di-trans,poly-cis-Undecaprenyl diphosphate + 8 Diphosphate (R06447, EC 2.5.1.31). Catalysed by undecaprenyl diphosphate synthase: C629_11040.
* Acetyl-CoA <=> Malonyl-CoA. ATP + Acetyl-CoA + HCO3- <=> ADP + Orthophosphate + Malonyl-CoA (R00742, EC 6.4.1.2). Catalysed by acetyl-CoA/propionyl-CoA/long-chain acyl-CoA carboxylase, biotin carboxylase, biotin carboxyl carrier protein: C629_04320.
* Acetaldehyde <=> Acetate. Acetaldehyde + NAD+ + H2O <=> Acetate + NADH + H+ (R00710, EC 1.2.1.3). Catalysed by aldehyde dehydrogenase (NAD+): C629_00790, C629_00820, C629_03350, C629_11910, C629_13120.
* cis-beta-D-Glucosyl-2-hydroxycinnamate <=> cis-2-Hydroxycinnamate. cis-beta-D-Glucosyl-2-hydroxycinnamate + H2O <=> cis-2-Hydroxycinnamate + D-Glucose (R04998, EC 3.2.1.21). Catalysed by beta-glucosidase: C629_01965.
* Acetaldehyde <=> Acetate. Acetaldehyde + NADP+ + H2O <=> Acetate + NADPH + H+ (R00711, EC 1.2.1.-). Catalysed by aldehyde dehydrogenase: C629_13690.
* Malonyl-CoA <=> Dodecanoyl-[acyl-carrier protein]. Malonyl-CoA + Acetyl-CoA <=> Dodecanoyl-[acyl-carrier protein] (R11671). Catalysed by 3-oxoacyl-[acyl-carrier protein] reductase: fabG (C629_04410), C629_11740, fabG (C629_15090), C629_15120.
* Pyruvate <=> Phosphoenolpyruvate. ATP + Pyruvate + H2O <=> AMP + Phosphoenolpyruvate + Orthophosphate (R00199, EC 2.7.9.2). Catalysed by pyruvate, water dikinase: C629_03375, C629_03380.
* Pyruvate <=> Phosphoenolpyruvate. ATP + Pyruvate <=> ADP + Phosphoenolpyruvate (R00200, EC 2.7.1.40). Catalysed by pyruvate kinase: C629_10110, C629_14320.
* Pyruvate <=> Acetyl-CoA. Pyruvate + CoA + NAD+ <=> Acetyl-CoA + CO2 + NADH + H+ (R00209, EC 1.2.1.104). Catalysed by pyruvate dehydrogenase E1 component: aceE (C629_10870); dihydrolipoyl dehydrogenase: C629_02200; pyruvate dehydrogenase E2 component (dihydrolipoyllysine-residue acetyltransferase): aceF (C629_10695).
